Shewanella_baltica_S5_bc05_testmultiplegenomes (TheMEMOLab/SalmonMicrobialGenomeAtlas_SMGA): Glycolysis / Gluconeogenesis
Organism: Shewanella baltica
17 reactions and 25 genes.
The model file names no subsystems; reactions are grouped by the subsystem or pathway that their identifiers have in BiGG, VMH, KEGG or MetaCyc, so a group may be only a fragment of its pathway.

1. ATP oxaloacetate carboxy lyase transphosphorylatingphosphoenolpyruvate forming (R_rxn00247), EC 4.1.1.49
   ATP + Oxaloacetate → ADP + CO2 + Phosphoenolpyruvate  (cytosol)
   Genes: Shewanella_baltica_S5_bc05__testmultiplegenomes.RAST.CDS.154

2. ATP pyruvate 2 O phosphotransferase (R_rxn00148), EC 2.7.1.40
   H+ + ADP + Phosphoenolpyruvate → ATP + Pyruvate  (cytosol)
   Genes: Shewanella_baltica_S5_bc05__testmultiplegenomes.RAST.CDS.2146

3. pyruvate thiamin diphosphate acetaldehydetransferase decarboxylating (R_rxn00011), EC 1.2.4.1, 2.2.1.6, 4.1.1.1
   H+ + Thiamine diphosphate + Pyruvate → CO2 + Hydroxy ethyl Thiamin diphosphate  (cytosol)
   Genes: ((Shewanella_baltica_S5_bc05__testmultiplegenomes.RAST.CDS.2463 or Shewanella_baltica_S5_bc05__testmultiplegenomes.RAST.CDS.337) and (Shewanella_baltica_S5_bc05__testmultiplegenomes.RAST.CDS.2464 or Shewanella_baltica_S5_bc05__testmultiplegenomes.RAST.CDS.338)) or Shewanella_baltica_S5_bc05__testmultiplegenomes.RAST.CDS.422

4. R03270 (R_rxn02342), EC 1.2.4.1
   Hydroxy ethyl Thiamin diphosphate + Lipoamide → Thiamine diphosphate + S-Acetyldihydrolipoamide  (cytosol)
   Genes: Shewanella_baltica_S5_bc05__testmultiplegenomes.RAST.CDS.422

5. acetyl CoA enzyme N6 dihydrolipoyllysine S acetyltransferase (R_rxn01871), EC 2.3.1.12
   CoA + S-Acetyldihydrolipoamide → Acetyl-CoA + Dihydrolipoamide  (cytosol)
   Genes: Shewanella_baltica_S5_bc05__testmultiplegenomes.RAST.CDS.423

6. 2 phospho D glycerate hydro lyase phosphoenolpyruvate forming (R_rxn00459), EC 4.2.1.11
   D-Glycerate 2-phosphate ⇌ H2O + Phosphoenolpyruvate  (cytosol)
   Genes: Shewanella_baltica_S5_bc05__testmultiplegenomes.RAST.CDS.1183

7. ethanol NAD plus oxidoreductase (R_rxn00543), EC 1.1.1.1, 1.1.1.71
   NAD+ + Ethanol ⇌ H+ + NADH + Acetaldehyde  (cytosol)
   Genes: Shewanella_baltica_S5_bc05__testmultiplegenomes.RAST.CDS.2449 or Shewanella_baltica_S5_bc05__testmultiplegenomes.RAST.CDS.3206 or Shewanella_baltica_S5_bc05__testmultiplegenomes.RAST.CDS.2030

8. Acetaldehyde NAD plus oxidoreductase (R_rxn00506), EC 1.2.1.3, 1.2.1.5
   H2O + NAD+ + Acetaldehyde → 2 H+ + NADH + Acetate  (cytosol)
   Genes: Shewanella_baltica_S5_bc05__testmultiplegenomes.RAST.CDS.3492 or Shewanella_baltica_S5_bc05__testmultiplegenomes.RAST.CDS.4407

9. Acetate CoA ligase AMP forming (R_rxn00175), EC 6.2.1.1
   ATP + CoA + Acetate → H+ + Diphosphate + AMP + Acetyl-CoA  (cytosol)
   Genes: Shewanella_baltica_S5_bc05__testmultiplegenomes.RAST.CDS.1853

10. alpha D Glucose 1 phosphate 1 6 phosphomutase (R_rxn00704), EC 5.4.2.2, 5.4.2.5
   D-Glucose 1-phosphate ⇌ D-Glucose 6-phosphate  (cytosol)
   Genes: Shewanella_baltica_S5_bc05__testmultiplegenomes.RAST.CDS.2166

11. 2 Phospho D glycerate 2 3 phosphomutase (R_rxn01106), EC 5.4.2.1, 5.4.2.11, 5.4.2.12
   D-Glycerate 2-phosphate ⇌ 3-Phospho-D-glycerate  (cytosol)
   Genes: Shewanella_baltica_S5_bc05__testmultiplegenomes.RAST.CDS.46

12. ATP 3 phospho D glycerate 1 phosphotransferase (R_rxn01100), EC 2.7.2.3
   ATP + 3-Phospho-D-glycerate ⇌ ADP + 3-Phospho-D-glyceroyl phosphate  (cytosol)
   Genes: Shewanella_baltica_S5_bc05__testmultiplegenomes.RAST.CDS.848

13. D glyceraldehyde 3 phosphate NAD plus oxidoreductase phosphorylating (R_rxn00781), EC 1.2.1.12, 1.2.1.59
   Phosphate + NAD+ + Glyceraldehyde 3-phosphate ⇌ H+ + NADH + 3-Phospho-D-glyceroyl phosphate  (cytosol)
   Genes: Shewanella_baltica_S5_bc05__testmultiplegenomes.RAST.CDS.2174 or Shewanella_baltica_S5_bc05__testmultiplegenomes.RAST.CDS.518

14. D glyceraldehyde 3 phosphate NADP plus oxidoreductase phosphorylating (R_rxn00782), EC 1.2.1.13, 1.2.1.59
   H+ + NADPH + 3-Phospho-D-glyceroyl phosphate → Phosphate + NADP+ + Glyceraldehyde 3-phosphate  (cytosol)
   Genes: Shewanella_baltica_S5_bc05__testmultiplegenomes.RAST.CDS.2177

15. D glyceraldehyde 3 phosphate aldose ketose isomerase (R_rxn00747), EC 5.3.1.1
   Glyceraldehyde 3-phosphate ⇌ Dihydroxyacetone phosphate  (cytosol)
   Genes: Shewanella_baltica_S5_bc05__testmultiplegenomes.RAST.CDS.1073

16. D glucose 1 epimerase (R_rxn01171), EC 5.1.3.3
   D-Glucose ⇌ glc_bD  (cytosol)
   Genes: Shewanella_baltica_S5_bc05__testmultiplegenomes.RAST.CDS.3910 or Shewanella_baltica_S5_bc05__testmultiplegenomes.RAST.CDS.2253

17. beta D Glucose 6 phosphate ketol isomerase (R_rxn02380), EC 5.3.1.9
   Beta D glucose 6 phosphate ⇌ D-Fructose 6-phosphate  (cytosol)
   Genes: Shewanella_baltica_S5_bc05__testmultiplegenomes.RAST.CDS.3384